Glyoxylate and dicarboxylate metabolism in Lacticaseibacillus rhamnosus
Subsystem of Lactobacillus rhamnosus strain Lrh15 (Tjmoutinho/Lactobacillus), a genome-scale metabolic model of Lacticaseibacillus rhamnosus. It holds 8 reactions and 10 genes.
The model file names no subsystems; reactions are grouped by the subsystem or pathway that their identifiers have in BiGG, VMH, KEGG or MetaCyc, so a group may be only a fragment of its pathway.

1. (R)-Glycerate:NAD+ oxidoreductase (rxn01280_c), EC 1.1.1.60
   NAD + Glycerate <-> NADH + H+ + Tartronate semialdehyde  (cytosol)
   Genes: 47715_._147_._peg_._2285 or 47715_._147_._peg_._2285

2. (R)-Glycerate:NADP+ oxidoreductase (rxn01281_c), EC 1.1.1.60
   NADP + Glycerate <-> NADPH + H+ + Tartronate semialdehyde  (cytosol)
   Genes: 47715_._147_._peg_._2285 or 47715_._147_._peg_._2285

3. glycine synthase (rxn00908_c), EC 1.4.4.2, 1.8.1.4, 2.1.2.10
   NAD + Glycine + Tetrahydrofolate <-> NADH + CO2 + NH3 + 5-10-Methylenetetrahydrofolate  (cytosol)
   Genes: 47715_._147_._peg_._2654

4. 4-hydroxy-2-oxoglutarate glyoxylate-lyase (pyruvate-forming) (rxn00328_c), EC 4.1.3.16, 4.1.3.42
   4-Hydroxy-2-oxoglutarate <-> Pyruvate + Glyoxalate  (cytosol)
   Genes: ((47715_._147_._peg_._1329 or 47715_._147_._peg_._1330 or 47715_._147_._peg_._1435 or 47715_._147_._peg_._1443) and (47715_._147_._peg_._1330 or 47715_._147_._peg_._1443)) or (47715_._147_._peg_._1330 or 47715_._147_._peg_._1443)

5. Glycolate:NADP+ oxidoreductase (rxn00324_c), EC 1.1.1.26, 1.1.1.79
   NADP + Glycolate <-> NADPH + Glyoxalate + H+  (cytosol)
   Genes: 47715_._147_._peg_._930 and 47715_._147_._peg_._930

6. Glycolate:NAD+ oxidoreductase (rxn00512_c), EC 1.1.1.26, 1.1.1.29, 1.1.99.14
   NAD + Glycolate <-> NADH + Glyoxalate + H+  (cytosol)
   Genes: (47715_._147_._peg_._930 and 47715_._147_._peg_._930) or 47715_._147_._peg_._930

7. 2-Phosphoglycolate phosphohydrolase (rxn00980_c), EC 3.1.3.18
   H2O + 2-Phosphoglycolate -> Phosphate + Glycolate  (cytosol)
   Genes: 47715_._147_._peg_._1708

8. hydroxypyruvate carboxy-lyase (glycolaldehyde-forming) (rxn01014_c), EC 4.1.1.40
   H+ + Hydroxypyruvate <-> CO2 + Glycolaldehyde  (cytosol)
   Genes: 47715_._147_._peg_._2309 or 47715_._147_._peg_._2310

Genes: 47715_._147_._peg_._2285, 47715_._147_._peg_._930, 47715_._147_._peg_._2654, 47715_._147_._peg_._1329, 47715_._147_._peg_._1330, 47715_._147_._peg_._1435, 47715_._147_._peg_._1443, 47715_._147_._peg_._1708, 47715_._147_._peg_._2309, 47715_._147_._peg_._2310